One subsystem of GCA_000012845.1 (dienerlab/2026_strain_course), a genome-scale metabolic model of an organism or community that the file does not name: 7 reactions.

1. glycerol-3-phosphate dehydrogenase (menaquinone 7), EC 1.1.5.3
   Glycerol-3-phosphate + Menaquinone 7 → Glycerone-phosphate + mql7  (cytosol)

2. sn-glycerol 3-phosphate:ubiquinone-8 oxidoreductase, EC 1.1.5.3
   Glycerol-3-phosphate + Ubiquinone-8 → Glycerone-phosphate + Ubiquinol-8  (cytosol)

3. glycerol-3-phosphate dehydrogenase (menaquinone-8), EC 1.1.5.3
   Glycerol-3-phosphate + Menaquinone 8 → Glycerone-phosphate + Menaquinol 8  (cytosol)

4. anaerobic glycerol-3-phosphate dehydrogenase, EC 1.1.5.3
   Glycerol-3-phosphate + 2-Demethylmenaquinone 8 → Glycerone-phosphate + 2-Demethylmenaquinol 8  (cytosol)

5. glycerol-3-phosphate dehydrogenase (methylmenaquinone 7), EC 1.1.5.3
   Glycerol-3-phosphate + methylmenaquinone 7 → Glycerone-phosphate + methymenaquinol 7  (cytosol)

6. sn-glycerol 3-phosphate:ubiquinone oxidoreductase, EC 1.1.5.3
   Glycerol-3-phosphate + Q → Glycerone-phosphate + QH2  (cytosol)

7. sn-glycerol 3-phosphate:quinone oxidoreductase, EC 1.1.5.3
   Glycerol-3-phosphate + Chinone → Glycerone-phosphate + Quinol  (cytosol)

Subsystem: glycerol-3-phosphate to cytochrome bo oxidase electron transfer